pfal_Ook (Chenmengpin/computational-biology): Purine and Pyrimidine Biosynthesis
Organism: Plasmodium falciparum 3D7
49 reactions and 35 genes.

reaction | equation | compartment | EC | gene rule | PMID
ADA: Adenosine deaminase | Adenosine + H+ + H2O → Inosine + Ammonium | cytosol | 3.5.4.4 | ADA | -
PUNP5: purine-nucleoside phosphorylase (Inosine) | Inosine + Phosphate ⇌ Hypoxanthine + alpha-D-Ribose1-phosphate | cytosol | 2.4.2.1, 2.4.2.15 | PNP | -
HXPRTr: hypoxanthine phosphoribosyltransferase (Hypoxanthine) | Hypoxanthine + 5-Phospho-alpha-D-ribose1-diphosphate → IMP + Diphosphate | cytosol | - | HGPRT | -
ADSS: adenylosuccinate synthase | L-Aspartate + GTP + IMP → N6-(1,2-Dicarboxyethyl)-AMP + GDP + 2 H+ + Phosphate | cytosol | 6.3.4.4 | ADSS | -
ADSL1r: adenylsuccinate lyase | N6-(1,2-Dicarboxyethyl)-AMP ⇌ AMP + Fumarate | cytosol | 4.3.2.2 | ADSL | -
IMPD: IMP dehydrogenase | H2O + IMP + Nicotinamideadeninedinucleotide → H+ + Nicotinamideadeninedinucleotide-reduced + Xanthosine5-phosphate | cytosol | 1.1.1.205 | IMPDH | -
GMPS2: GMP synthase | ATP + L-Glutamine + H2O + Xanthosine5-phosphate → AMP + L-Glutamate + GMP + 2 H+ + Diphosphate | cytosol | 6.3.5.2 | GMPS | -
GK1: guanylate kinase (GMP:ATP) | ATP + GMP ⇌ ADP + GDP | cytosol | 2.7.4.8 | PF3D7_0928900 or TMK | -
NTD9: 5'-nucleotidase (GMP) | GMP + H2O → Guanosine + Phosphate | cytosol | 3.1.3.5 | ISN1 | -
PUNP3: purine-nucleoside phosphorylase (Guanosine) | Guanosine + Phosphate ⇌ Guanine + alpha-D-Ribose1-phosphate | cytosol | 2.4.2.1, 2.4.2.15 | PNP | -
GUAPRTr: guanine phosphoribosyltransferase | Guanine + 5-Phospho-alpha-D-ribose1-diphosphate → GMP + Diphosphate | cytosol | - | HGPRT | -
PUNP4: purine-nucleoside phosphorylase (Deoxyguanosine) | Deoxyguanosine + Phosphate ⇌ 2-Deoxy-D-ribose1-phosphate + Guanine | cytosol | 2.4.2.1, 2.4.2.4 | PNP | -
PYNP2r: pyrimidine-nucleoside phosphorylase (uracil) | Phosphate + Uridine ⇌ alpha-D-Ribose1-phosphate + Uracil | cytosol | 2.4.2.2, 2.4.2.3 | PNP | -
NTD11: 5'-nucleotidase (IMP) | H2O + IMP → Inosine + Phosphate | cytosol | 3.1.3.5, 3.1.3.99 | ISN1 | -
PUNP8: purine-nucleoside phosphorylase (5MTI) | 5-Methylthioinosine + Phosphate ⇌ 5-Methylthio-5-deoxy-D-ribose1-phosphate + Hypoxanthine | cytosol | 2.4.2.1 | PNP | -
ADK1: adenylate kinase | AMP + ATP ⇌ 2 ADP | cytosol | 2.7.4.3 | AK1 or AKLP1 or PF3D7_0305800 or AK2 | -
ADK3m: adentylate kinase (GTP) | AMP + GTP ⇌ ADP + GDP | mitochondria | 2.7.4.10, 2.7.4.4 | GAK | -
ASPCT: aspartate carbamoyltransferase | L-Aspartate + Carbamoylphosphate → N-Carbamoyl-L-aspartate + H+ + Phosphate | cytosol | 2.1.3.2 | ATCase | -
DHORTS: dihydroorotase | (S)-Dihydroorotate + H2O ⇌ N-Carbamoyl-L-aspartate + H+ | cytosol | 3.5.2.3 | PF3D7_1472900 | -
CYTK1: cytidylate kinase (CMP) | ATP + CMP ⇌ ADP + CDP | cytosol | 2.7.4.14, 2.7.4.25 | PF3D7_0111500 | -
NDPK3: nucleoside-diphosphate kinase (ATP:CDP) | ATP + CDP ⇌ ADP + CTP | cytosol | 2.7.4.6 | NDK or PF3D7_0605600 | -
RNDR3b: ribonucleoside-diphosphate reductase (CDP) (glutaredoxin) | CDP + glutaredoxin(reduced) → dCDP + glutaredoxin(oxidized) + H2O | cytosol | - | PF3D7_1437200 and RNR and PF3D7_1015800 and GRX1 | -
CYTK2: cytidylate kinase (dCMP) | ATP + dCMP ⇌ ADP + dCDP | cytosol | 2.7.4.13, 2.7.4.14, 2.7.4.25 | PF3D7_0111500 | -
NDPK7: nucleoside-diphosphate kinase (ATP:dCDP) | ATP + dCDP ⇌ ADP + dCTP | cytosol | 2.7.4.6 | NDK or PF3D7_0605600 | -
DADA: Deoxyadenosine deaminase | Deoxyadenosine + H+ + H2O → Deoxyinosine + Ammonium | cytosol | 3.5.4.4 | ADA | -
DHORD10m: dihydoorotic acid dehydrogenase (menaquinone4) | (S)-Dihydroorotate + Menaquinone4 → Menaquinol4 + Orotate | mitochondria | - | DHODH | -
DHORD9m: dihydoorotic acid dehydrogenase (quinone8) | (S)-Dihydroorotate + Ubiquinone-8 → Orotate + Ubiquinol-8 | mitochondria | - | DHODH | -
DTMPK: dTMP kinase | ATP + dTMP ⇌ ADP + dTDP | cytosol | 2.7.4.12, 2.7.4.13, 2.7.4.9 | TMK | -
NDPK4: nucleoside-diphosphate kinase (ATP:dTDP) | ATP + dTDP ⇌ ADP + dTTP | cytosol | 2.7.4.6 | NDK or PF3D7_0605600 | -
DUTPDP: dUTP diphosphatase | dUTP + H2O → dUMP + H+ + Diphosphate | cytosol | 3.6.1.-, 3.6.1.23, 3.6.1.9 | dUTPase | -
MTAD: methylthioadenosine deaminase | 5-Methylthioadenosine + H+ + H2O → 5-Methylthioinosine + Ammonium | cytosol | - | ADA | -
NDPK1: nucleoside-diphosphate kinase (ATP:GDP) | ATP + GDP ⇌ ADP + GTP | cytosol | 2.7.4.6 | PF3D7_0605600 or NDK | -
NDPK2: nucleoside-diphosphate kinase (ATP:UDP) | ATP + UDP ⇌ ADP + UTP | cytosol | 2.7.4.6 | NDK or PF3D7_0605600 | -
CTPS2: CTP synthase (glutamine) | ATP + L-Glutamine + H2O + UTP → ADP + CTP + L-Glutamate + 2 H+ + Phosphate | cytosol | 6.3.4.2 | CTPS | -
OMPDC: orotidine-5'-phosphate decarboxylase | H+ + Orotidine5-phosphate → CO2 + UMP | cytosol | 4.1.1.23 | OMPDC or OPRT | -
UMPK: UMP kinase | ATP + UMP ⇌ ADP + UDP | cytosol | 2.7.4.14, 2.7.4.22, 2.7.4.4 | PF3D7_0111500 | -
ORPT: orotate phosphoribosyltransferase | Orotidine5-phosphate + Diphosphate ⇌ Orotate + 5-Phospho-alpha-D-ribose1-diphosphate | cytosol | 2.4.2.10 | OPRT or OMPDC | -
ADPTr: adenine phosphoribosyltransferase (r) | Adenine + 5-Phospho-alpha-D-ribose1-diphosphate ⇌ AMP + Diphosphate | cytosol | - | - | -
PDE1: 3',5'-cyclic-nucleotide phosphodiesterase | cAMP + H2O → AMP + H+ | cytosol | 3.1.4.17, 3.1.4.53 | PDEgamma or PDEdelta or PDEbeta or PF3D7_1239000 | -
PDE2: 3',5'-cyclic-nucleotide phosphodiesterase | 3,5-CyclicdAMP + H2O → dAMP + H+ | cytosol | 3.1.4.17 | PDEgamma or PDEdelta or PDEbeta or PF3D7_1239000 | -
DADK: deoxyadenylate kinase | ATP + dAMP ⇌ ADP + dADP | cytosol | 2.7.4.11, 2.7.4.13, 2.7.4.3 | AK1 or AKLP1 or PF3D7_0305800 or AK2 | -
NDPK8: nucleoside-diphosphate kinase (ATP:dADP) | ATP + dADP ⇌ ADP + dATP | cytosol | 2.7.4.6 | NDK or PF3D7_0605600 | -
PDE3: 3',5'-cyclic-nucleotide phosphodiesterase | 3,5-CyclicIMP + H2O → H+ + IMP | cytosol | - | PDEgamma or PDEdelta or PDEbeta or PF3D7_1239000 | -
PDE4: 3',5'-cyclic-nucleotide phosphodiesterase | 3,5-CyclicGMP + H2O → GMP + H+ | cytosol | 3.1.4.17, 3.1.4.35 | PDEgamma or PDEdelta or PDEbeta or PF3D7_1239000 or PDEalpha | -
PDE5: 3',5'-cyclic-nucleotide phosphodiesterase | 3,5-CyclicCMP + H2O → CMP + H+ | cytosol | - | PDEgamma or PDEdelta or PDEbeta or PF3D7_1239000 | -
RNDR1b: ribonucleoside-diphosphate reductase (ADP) (glutaredoxin) | ADP + glutaredoxin(reduced) → dADP + glutaredoxin(oxidized) + H2O | cytosol | - | PF3D7_1437200 and RNR and PF3D7_1015800 and GRX1 | -
RNDR2b: ribonucleoside-diphosphate reductase (GDP) (glutaredoxin) | GDP + glutaredoxin(reduced) → dGDP + glutaredoxin(oxidized) + H2O | cytosol | - | PF3D7_1437200 and RNR and PF3D7_1015800 and GRX1 | -
NDPK5: nucleoside-diphosphate kinase (ATP:dGDP) | ATP + dGDP ⇌ ADP + dGTP | cytosol | 2.7.4.6 | NDK or PF3D7_0605600 | -
RNDR4: ribonucleoside-diphosphate reductase (UDP) | Reducedthioredoxin + UDP → dUDP + H2O + Oxidizedthioredoxin | cytosol | 1.17.4.1 | PF3D7_1437200 and RNR and PF3D7_1015800 and TRX1 | -

Genes: ADA, AK1, AKLP1, PF3D7_0305800, AK2, GAK, ADSL, ADSS, ATCase, CTPS, PF3D7_0111500, DHODH, PF3D7_1472900, TMK, dUTPase, PF3D7_0928900, GMPS, HGPRT, IMPDH, PF3D7_0605600, NDK, ISN1, OMPDC, OPRT, PDEgamma, PDEdelta, PDEbeta, PF3D7_1239000, PDEalpha, PNP, PF3D7_1437200, RNR, PF3D7_1015800, GRX1, TRX1